# Cardiolipin Biosynthesis CL(18:0/16:0/20:4(5Z,8Z,11Z,14Z)/16:0) (SMP0093423, PW094444)

Organism: Rattus norvegicus
Category: Metabolic

## Reactions
1. NADH + Dihydroxyacetone phosphate + Hydrogen Ion => NAD + Glycerol 3-phosphate; catalysed by Glycerol-3-phosphate dehydrogenase [NAD(+)], cytoplasmic (Gpd1l)
2. Stearoyl-CoA + Glycerol 3-phosphate => Coenzyme A + LPA(18:0/0:0); catalysed by Glycerol-3-phosphate acyltransferase 2, mitochondrial (Gpat2)
3. LPA(18:0/0:0) + Palmityl-CoA => Coenzyme A + PA(18:0/16:0); catalysed by 1-acylglycerol-3-phosphate O-acyltransferase 1
4. Transport: PA(18:0/16:0) [Mitochondrial Outer Membrane] => PA(18:0/16:0) [Mitochondrial Inner Membrane]
5. Cytidine triphosphate + PA(18:0/16:0) => Pyrophosphate + CDP-DG(18:0/16:0); catalysed by Phosphatidate cytidylyltransferase (Cds2); EC 2.7.7.41
6. CDP-DG(18:0/16:0) + Glycerol 3-phosphate => Cytidine monophosphate + PGP(18:0/16:0); catalysed by CDP-diacylglycerol--glycerol-3-phosphate 3-phosphatidyltransferase (Pgs1); EC 2.7.8.5
7. Water + PGP(18:0/16:0) => PG(18:0/16:0) + Phosphate; catalysed by Phosphatidylglycerophosphatase and protein-tyrosine phosphatase 1 (Ptpmt1)
8. PG(18:0/16:0) + CDP-DG(20:4(5Z,8Z,11Z,14Z)/16:0) => Cytidine monophosphate + CL(18:0/16:0/20:4(5Z,8Z,11Z,14Z)/16:0); catalysed by Cardiolipin synthase (CMP-forming) (Crls1)

## Linked pathways
Glycolysis via Dihydroxyacetone phosphate

## Proteins
Phosphatidate cytidylyltransferase (Cds2, G3V8W2); Phosphatidylglycerophosphatase and protein-tyrosine phosphatase 1 (Ptpmt1, G3V7B6); CDP-diacylglycerol--glycerol-3-phosphate 3-phosphatidyltransferase (Pgs1, D4A5W8); Cardiolipin synthase (CMP-forming) (Crls1, Q5U2V5); Glycerol-3-phosphate dehydrogenase [NAD(+)] (Gpd1l, D3ZAP9); Glycerol-3-phosphate acyltransferase 2, mitochondrial (Gpat2, D3ZI76); 1-acylglycerol-3-phosphate O-acyltransferase 1

## Metabolites
CDP-DG(18:0/16:0); CDP-DG(20:4(5Z,8Z,11Z,14Z)/16:0); CL(18:0/16:0/20:4(5Z,8Z,11Z,14Z)/16:0); Coenzyme A; Cytidine monophosphate; Cytidine triphosphate; Dihydroxyacetone phosphate; Glycerol 3-phosphate; Hydrogen Ion; LPA(18:0/0:0); NAD; NADH; PA(18:0/16:0); PG(18:0/16:0); PGP(18:0/16:0); Palmityl-CoA; Phosphate; Pyrophosphate; Stearoyl-CoA; Water

## Description
Cardiolipin (CL) is an important component of the inner mitochondrial membrane where it constitutes about 20% of the total lipid composition. It is essential for the optimal function of numerous enzymes that are involved in mitochondrial energy metabolism (Wikipedia). Cardiolipin biosynthesis occurs mainly in the mitochondria, but there also exists an alternative synthesis route for CDP-diacylglycerol that takes place in the endoplasmic reticulum. This second route may supplement this pathway. All membrane-localized enzymes are coloured dark green in the image. First, dihydroxyacetone phosphate (or glycerone phosphate) from glycolysis is used by the cytosolic enzyme glycerol-3-phosphate dehydrogenase [NAD(+)] to synthesize sn-glycerol 3-phosphate. Second, the mitochondrial outer membrane enzyme glycerol-3-phosphate acyltransferase esterifies an acyl-group to the sn-1 position of sn-glycerol 3-phosphate to form 1-acyl-sn-glycerol 3-phosphate (lysophosphatidic acid or LPA). Third, the enzyme 1-acyl-sn-glycerol-3-phosphate acyltransferase converts LPA into phosphatidic acid (PA or 1,2-diacyl-sn-glycerol 3-phosphate) by esterifying an acyl-group to the sn-2 position of the glycerol backbone. PA is then transferred to the inner mitochondrial membrane to continue cardiolipin synthesis. Fourth, magnesium-dependent phosphatidate cytidylyltransferase catalyzes the conversion of PA into CDP-diacylglycerol. Fifth, CDP-diacylglycerol--glycerol-3-phosphate 3-phosphatidyltransferase synthesizes phosphatidylglycerophosphate (PGP). Sixth, phosphatidylglycerophosphatase and protein-tyrosine phosphatase dephosphorylates PGP to form phosphatidylglycerol (PG). Last, cardiolipin synthase catalyzes the synthesis of cardiolipin by transferring a phosphatidyl group from a second CDP-diacylglycerol to PG. It requires a divalent metal cation cofactor.